A KEGG organism pathway
Organism: Porphyromonas gingivalis ATCC 33277 (Prokaryotes > Bacteria > Bacteroidota > Porphyromonas)
The steps and any description are KEGG's general ones. This genome's genes are matched to them by orthology.

Reaction sequence 1:
Step 1: Phosphatidate => CDP-diacylglycerol. CTP + Phosphatidate <=> Diphosphate + CDP-diacylglycerol (R01799, EC 2.7.7.41). Catalysed by phosphatidate cytidylyltransferase: PGN_0042.
Step 2: CDP-diacylglycerol => Phosphatidylserine. CDP-diacylglycerol + L-Serine <=> CMP + Phosphatidylserine (R01800, EC 2.7.8.8). Catalysed by CDP-diacylglycerol---serine O-phosphatidyltransferase: PGN_0985.
Step 3: Phosphatidylserine => Phosphatidylethanolamine. Phosphatidylserine <=> Phosphatidylethanolamine + CO2 (R02055, EC 4.1.1.65). Catalysed by phosphatidylserine decarboxylase: PGN_0984.

Further reactions:
* Choline phosphate => CDP-choline. CTP + Choline phosphate <=> Diphosphate + CDP-choline (R01890, EC 2.7.7.15). Catalysed by choline-phosphate cytidylyltransferase: PGN_2054.
* sn-Glycerol 3-phosphate <=> Glycerone phosphate. sn-Glycerol 3-phosphate + NAD+ <=> Glycerone phosphate + NADH + H+ (R00842, EC 1.1.1.94). Catalysed by glycerol-3-phosphate dehydrogenase (NAD(P)+): PGN_1156.
* 1-Acyl-sn-glycerol 3-phosphate => Phosphatidate. Phosphatidate + CoA <=> 1-Acyl-sn-glycerol 3-phosphate + Acyl-CoA (R02241, EC 2.3.1.51). Catalysed by 1-acyl-sn-glycerol-3-phosphate acyltransferase: PGN_1384.
* sn-Glycerol 3-phosphate <=> Glycerone phosphate. sn-Glycerol 3-phosphate + NADP+ <=> Glycerone phosphate + NADPH + H+ (R00844, EC 1.1.1.94). Catalysed by glycerol-3-phosphate dehydrogenase (NAD(P)+): PGN_1156.
* sn-Glycerol 3-phosphate => CDP-glycerol. CTP + sn-Glycerol 3-phosphate <=> Diphosphate + CDP-glycerol (R00856, EC 2.7.7.39). Catalysed by glycerol-3-phosphate cytidylyltransferase: PGN_2054.
* Phosphatidylglycerophosphate => Phosphatidylglycerol. Phosphatidylglycerophosphate + H2O <=> Phosphatidylglycerol + Orthophosphate (R02029, EC 3.1.3.27). Catalysed by phosphatidylglycerophosphatase C: PGN_1464.
* Phosphatidylglycerol => Cardiolipin. 2 Phosphatidylglycerol <=> Cardiolipin + Glycerol (R07390, EC 2.7.8.-). Catalysed by cardiolipin synthase A/B: PGN_0466.

Name of this pathway: Glycerophospholipid metabolism - Porphyromonas gingivalis ATCC 33277
KEGG pathway pgn00564
Class: Metabolism > Lipid metabolism

Modules complete in this genome:
* Phosphatidylethanolamine (PE) biosynthesis, PA => PS => PE (M00093)
